One subsystem of Model Exported from COBRA Toolbox (emilpaulitz/PCM), a genome-scale metabolic model of an organism or community that the file does not name: 7 reactions and 9 genes.

reaction | equation | compartment | EC | gene rule | PMID
ATP:L-aspartate 4-phosphotransferase | Adenosine 5-triphosphate + Aspartate → Adenosine 5-diphosphate + Aspartyl-4-phosphate | chloroplast | 2.7.2.4 | ATSus_1_1G37910 or ATSus_1_3G11080 or ATSus_1_4G26870 or ATSus_1_5G21060 | -
L-Aspartate-4-semialdehyde:NADP+ oxidoreductase (phosphorylating) | Nicotinamide adenine dinucleotide phosphate + Orthophosphate + Aspartate 4-semialdehyde ⇌ Nicotinamide adenine dinucleotide phosphate - reduced + H+, proton + Aspartyl-4-phosphate | chloroplast | 1.2.1.11 | - | -
LL-2,6-diaminoheptanedioate:2-oxoglutarate aminotransferase | alpha-Ketoglutarate, 2-Oxoglutarate + Diaminopimelate ⇌ H2O, water + Glutamate + H+, proton + 2,3,4,5-Tetrahydrodipicolinate | chloroplast | 2.6.1.83 | ATSus_1_4G40970 | -
DAP aminotransferase | H2O, water + Glutamate + H+, proton + 2,3,4,5-Tetrahydrodipicolinate → alpha-Ketoglutarate, 2-Oxoglutarate + Diaminopimelate | chloroplast | 2.6.1.83 | ATSus_1_4G40970 | -
LL-2,6-Diaminoheptanedioate 2-epimerase | Diaminopimelate ⇌ meso-Diaminopimelate | chloroplast | 5.1.1.7 | ATSus_1_3G49390 | -
DAP decarboxylase | H+, proton + meso-Diaminopimelate → CO2, carbon dioxide + Lysine | chloroplast | 4.1.1.20 | ATSus_1_3G23510 or ATSus_1_5G20040 | -
Tetrahydrodipicolinate synthase | Pyruvate + Aspartate 4-semialdehyde → H2O, water + H+, proton + (2S,4S)-4-Hydroxy-2,3,4,5-tetrahydrodipicolinate | chloroplast | 4.3.3.7 | ATSus_1_2G44340 | -

Subsystem: MetaCyc:L-lysine biosynthesis VI